COA SYNTHESIS in an organism or community that the file does not name
Subsystem of MegaModel for ASV00030;seqs=1023078;samples=1476 from 1 members (ModelSEED/MicrobiomeNotebooks), a genome-scale metabolic model of an organism or community that the file does not name. It holds 3 reactions and 4 genes.
The model file names no subsystems; reactions are grouped by the subsystem or pathway that their identifiers have in BiGG, VMH, KEGG or MetaCyc, so a group may be only a fragment of its pathway.

- 2-Dehydropantoate <-> 3-methyl-2-oxobutanoate + formaldehyde in the cytosol. 2 dehydropantoate formaldehyde lyase 3 methyl 2 oxobutanoate forming, encoded by g.239965.CDS.37.
- 2-Dehydropantoate + H+ + NADPH <-> (R)-Pantoate + NADP+ in the cytosol. 2 dehydropantoate 2 reductase (EC 1.1.1.169), encoded by g.239965.CDS.1125 or g.239965.CDS.703 or g.239965.CDS.703.
- ATP + H+ + Pantetheine 4-phosphate -> Dephospho-CoA + Diphosphate in the cytosol. Phosphopantetheine Adenylyltransferase (Ec 2.7.7.3), encoded by g.239965.CDS.1532.